ecModel_batch (SysBioChalmers/EnzymeConstrained_humanModels): Fatty acid activation (endoplasmic reticular) (part 1 of 4)
Organism: Homo sapiens
549 reactions and 6 genes.

1. (arm) (arm_HMR_2959)
   ATP + CoA + oleate -> pmet_HMR_2959  (endoplasmic reticulum)
   Genes: ACSL4 or ACSL3 or ACSL1 or ACSL5

2. (No1) (HMR_2959No1)
   0.0095785 prot_O60488 [extracellular] + pmet_HMR_2959 [endoplasmic reticulum] -> AMP [endoplasmic reticulum] + oleoyl-CoA [endoplasmic reticulum] + PPi [endoplasmic reticulum]
   Genes: ACSL4

3. (No2) (HMR_2959No2)
   0.0095785 prot_O95573 [extracellular] + pmet_HMR_2959 [endoplasmic reticulum] -> AMP [endoplasmic reticulum] + oleoyl-CoA [endoplasmic reticulum] + PPi [endoplasmic reticulum]
   Genes: ACSL3

4. (No3) (HMR_2959No3)
   0.0095785 prot_P33121 [extracellular] + pmet_HMR_2959 [endoplasmic reticulum] -> AMP [endoplasmic reticulum] + oleoyl-CoA [endoplasmic reticulum] + PPi [endoplasmic reticulum]
   Genes: ACSL1

5. (No4) (HMR_2959No4)
   0.0095785 prot_Q9ULC5 [extracellular] + pmet_HMR_2959 [endoplasmic reticulum] -> AMP [endoplasmic reticulum] + oleoyl-CoA [endoplasmic reticulum] + PPi [endoplasmic reticulum]
   Genes: ACSL5

6. (arm) (arm_HMR_2942)
   AMP + lauroyl-CoA + PPi -> pmet_HMR_2942  (endoplasmic reticulum)
   Genes: ACSL4 or ACSL3 or ACSL1 or ACSL5

7. (No1) (HMR_2942No1)
   0.00023148 prot_O60488 [extracellular] + pmet_HMR_2942 [endoplasmic reticulum] -> ATP [endoplasmic reticulum] + CoA [endoplasmic reticulum] + lauric acid [endoplasmic reticulum]
   Genes: ACSL4

8. (reversible) (arm) (arm_HMR_2942_REV)
   ATP + CoA + lauric acid -> pmet_HMR_2942_REV  (endoplasmic reticulum)
   Genes: ACSL4 or ACSL3 or ACSL1 or ACSL5

9. (reversible) (No1) (HMR_2942_REVNo1)
   0.0095785 prot_O60488 [extracellular] + pmet_HMR_2942_REV [endoplasmic reticulum] -> AMP [endoplasmic reticulum] + lauroyl-CoA [endoplasmic reticulum] + PPi [endoplasmic reticulum]
   Genes: ACSL4

10. (reversible) (No2) (HMR_2942_REVNo2)
   0.0095785 prot_O95573 [extracellular] + pmet_HMR_2942_REV [endoplasmic reticulum] -> AMP [endoplasmic reticulum] + lauroyl-CoA [endoplasmic reticulum] + PPi [endoplasmic reticulum]
   Genes: ACSL3

11. (reversible) (No3) (HMR_2942_REVNo3)
   0.0095785 prot_P33121 [extracellular] + pmet_HMR_2942_REV [endoplasmic reticulum] -> AMP [endoplasmic reticulum] + lauroyl-CoA [endoplasmic reticulum] + PPi [endoplasmic reticulum]
   Genes: ACSL1

12. (reversible) (No4) (HMR_2942_REVNo4)
   0.0095785 prot_Q9ULC5 [extracellular] + pmet_HMR_2942_REV [endoplasmic reticulum] -> AMP [endoplasmic reticulum] + lauroyl-CoA [endoplasmic reticulum] + PPi [endoplasmic reticulum]
   Genes: ACSL5

13. (No2) (HMR_2942No2)
   0.00023148 prot_O95573 [extracellular] + pmet_HMR_2942 [endoplasmic reticulum] -> ATP [endoplasmic reticulum] + CoA [endoplasmic reticulum] + lauric acid [endoplasmic reticulum]
   Genes: ACSL3

14. (No3) (HMR_2942No3)
   0.00023148 prot_P33121 [extracellular] + pmet_HMR_2942 [endoplasmic reticulum] -> ATP [endoplasmic reticulum] + CoA [endoplasmic reticulum] + lauric acid [endoplasmic reticulum]
   Genes: ACSL1

15. (No4) (HMR_2942No4)
   0.00023148 prot_Q9ULC5 [extracellular] + pmet_HMR_2942 [endoplasmic reticulum] -> ATP [endoplasmic reticulum] + CoA [endoplasmic reticulum] + lauric acid [endoplasmic reticulum]
   Genes: ACSL5

16. (arm) (arm_HMR_2943)
   AMP + PPi + tridecanoyl-CoA -> pmet_HMR_2943  (endoplasmic reticulum)
   Genes: ACSL4 or ACSL3 or ACSL1 or ACSL5

17. (No1) (HMR_2943No1)
   0.00023148 prot_O60488 [extracellular] + pmet_HMR_2943 [endoplasmic reticulum] -> ATP [endoplasmic reticulum] + CoA [endoplasmic reticulum] + tridecylic acid [endoplasmic reticulum]
   Genes: ACSL4

18. (reversible) (arm) (arm_HMR_2943_REV)
   ATP + CoA + tridecylic acid -> pmet_HMR_2943_REV  (endoplasmic reticulum)
   Genes: ACSL4 or ACSL3 or ACSL1 or ACSL5

19. (reversible) (No1) (HMR_2943_REVNo1)
   0.0095785 prot_O60488 [extracellular] + pmet_HMR_2943_REV [endoplasmic reticulum] -> AMP [endoplasmic reticulum] + PPi [endoplasmic reticulum] + tridecanoyl-CoA [endoplasmic reticulum]
   Genes: ACSL4

20. (reversible) (No2) (HMR_2943_REVNo2)
   0.0095785 prot_O95573 [extracellular] + pmet_HMR_2943_REV [endoplasmic reticulum] -> AMP [endoplasmic reticulum] + PPi [endoplasmic reticulum] + tridecanoyl-CoA [endoplasmic reticulum]
   Genes: ACSL3

21. (reversible) (No3) (HMR_2943_REVNo3)
   0.0095785 prot_P33121 [extracellular] + pmet_HMR_2943_REV [endoplasmic reticulum] -> AMP [endoplasmic reticulum] + PPi [endoplasmic reticulum] + tridecanoyl-CoA [endoplasmic reticulum]
   Genes: ACSL1

22. (reversible) (No4) (HMR_2943_REVNo4)
   0.0095785 prot_Q9ULC5 [extracellular] + pmet_HMR_2943_REV [endoplasmic reticulum] -> AMP [endoplasmic reticulum] + PPi [endoplasmic reticulum] + tridecanoyl-CoA [endoplasmic reticulum]
   Genes: ACSL5

23. (No2) (HMR_2943No2)
   0.00023148 prot_O95573 [extracellular] + pmet_HMR_2943 [endoplasmic reticulum] -> ATP [endoplasmic reticulum] + CoA [endoplasmic reticulum] + tridecylic acid [endoplasmic reticulum]
   Genes: ACSL3

24. (No3) (HMR_2943No3)
   0.00023148 prot_P33121 [extracellular] + pmet_HMR_2943 [endoplasmic reticulum] -> ATP [endoplasmic reticulum] + CoA [endoplasmic reticulum] + tridecylic acid [endoplasmic reticulum]
   Genes: ACSL1

25. (No4) (HMR_2943No4)
   0.00023148 prot_Q9ULC5 [extracellular] + pmet_HMR_2943 [endoplasmic reticulum] -> ATP [endoplasmic reticulum] + CoA [endoplasmic reticulum] + tridecylic acid [endoplasmic reticulum]
   Genes: ACSL5

26. (arm) (arm_HMR_2944)
   AMP + myristoyl-CoA + PPi -> pmet_HMR_2944  (endoplasmic reticulum)
   Genes: ACSL4 or ACSL3 or ACSL1 or ACSL5

27. (No1) (HMR_2944No1)
   0.00023148 prot_O60488 [extracellular] + pmet_HMR_2944 [endoplasmic reticulum] -> ATP [endoplasmic reticulum] + CoA [endoplasmic reticulum] + myristic acid [endoplasmic reticulum]
   Genes: ACSL4

28. (reversible) (arm) (arm_HMR_2944_REV)
   ATP + CoA + myristic acid -> pmet_HMR_2944_REV  (endoplasmic reticulum)
   Genes: ACSL4 or ACSL3 or ACSL1 or ACSL5

29. (reversible) (No1) (HMR_2944_REVNo1)
   0.0095785 prot_O60488 [extracellular] + pmet_HMR_2944_REV [endoplasmic reticulum] -> AMP [endoplasmic reticulum] + myristoyl-CoA [endoplasmic reticulum] + PPi [endoplasmic reticulum]
   Genes: ACSL4

30. (reversible) (No2) (HMR_2944_REVNo2)
   0.0095785 prot_O95573 [extracellular] + pmet_HMR_2944_REV [endoplasmic reticulum] -> AMP [endoplasmic reticulum] + myristoyl-CoA [endoplasmic reticulum] + PPi [endoplasmic reticulum]
   Genes: ACSL3

31. (reversible) (No3) (HMR_2944_REVNo3)
   0.0095785 prot_P33121 [extracellular] + pmet_HMR_2944_REV [endoplasmic reticulum] -> AMP [endoplasmic reticulum] + myristoyl-CoA [endoplasmic reticulum] + PPi [endoplasmic reticulum]
   Genes: ACSL1

32. (reversible) (No4) (HMR_2944_REVNo4)
   0.0095785 prot_Q9ULC5 [extracellular] + pmet_HMR_2944_REV [endoplasmic reticulum] -> AMP [endoplasmic reticulum] + myristoyl-CoA [endoplasmic reticulum] + PPi [endoplasmic reticulum]
   Genes: ACSL5

33. (No2) (HMR_2944No2)
   0.00023148 prot_O95573 [extracellular] + pmet_HMR_2944 [endoplasmic reticulum] -> ATP [endoplasmic reticulum] + CoA [endoplasmic reticulum] + myristic acid [endoplasmic reticulum]
   Genes: ACSL3

34. (No3) (HMR_2944No3)
   0.00023148 prot_P33121 [extracellular] + pmet_HMR_2944 [endoplasmic reticulum] -> ATP [endoplasmic reticulum] + CoA [endoplasmic reticulum] + myristic acid [endoplasmic reticulum]
   Genes: ACSL1

35. (No4) (HMR_2944No4)
   0.00023148 prot_Q9ULC5 [extracellular] + pmet_HMR_2944 [endoplasmic reticulum] -> ATP [endoplasmic reticulum] + CoA [endoplasmic reticulum] + myristic acid [endoplasmic reticulum]
   Genes: ACSL5

36. (arm) (arm_HMR_2945)
   5-tetradecenoyl-CoA + AMP + PPi -> pmet_HMR_2945  (endoplasmic reticulum)
   Genes: ACSL4 or ACSL3 or ACSL1 or ACSL5

37. (No1) (HMR_2945No1)
   0.00023148 prot_O60488 [extracellular] + pmet_HMR_2945 [endoplasmic reticulum] -> ATP [endoplasmic reticulum] + CoA [endoplasmic reticulum] + physeteric acid [endoplasmic reticulum]
   Genes: ACSL4

38. (reversible) (arm) (arm_HMR_2945_REV)
   ATP + CoA + physeteric acid -> pmet_HMR_2945_REV  (endoplasmic reticulum)
   Genes: ACSL4 or ACSL3 or ACSL1 or ACSL5

39. (reversible) (No1) (HMR_2945_REVNo1)
   0.0095785 prot_O60488 [extracellular] + pmet_HMR_2945_REV [endoplasmic reticulum] -> 5-tetradecenoyl-CoA [endoplasmic reticulum] + AMP [endoplasmic reticulum] + PPi [endoplasmic reticulum]
   Genes: ACSL4

40. (reversible) (No2) (HMR_2945_REVNo2)
   0.0095785 prot_O95573 [extracellular] + pmet_HMR_2945_REV [endoplasmic reticulum] -> 5-tetradecenoyl-CoA [endoplasmic reticulum] + AMP [endoplasmic reticulum] + PPi [endoplasmic reticulum]
   Genes: ACSL3

41. (reversible) (No3) (HMR_2945_REVNo3)
   0.0095785 prot_P33121 [extracellular] + pmet_HMR_2945_REV [endoplasmic reticulum] -> 5-tetradecenoyl-CoA [endoplasmic reticulum] + AMP [endoplasmic reticulum] + PPi [endoplasmic reticulum]
   Genes: ACSL1

42. (reversible) (No4) (HMR_2945_REVNo4)
   0.0095785 prot_Q9ULC5 [extracellular] + pmet_HMR_2945_REV [endoplasmic reticulum] -> 5-tetradecenoyl-CoA [endoplasmic reticulum] + AMP [endoplasmic reticulum] + PPi [endoplasmic reticulum]
   Genes: ACSL5

43. (No2) (HMR_2945No2)
   0.00023148 prot_O95573 [extracellular] + pmet_HMR_2945 [endoplasmic reticulum] -> ATP [endoplasmic reticulum] + CoA [endoplasmic reticulum] + physeteric acid [endoplasmic reticulum]
   Genes: ACSL3

44. (No3) (HMR_2945No3)
   0.00023148 prot_P33121 [extracellular] + pmet_HMR_2945 [endoplasmic reticulum] -> ATP [endoplasmic reticulum] + CoA [endoplasmic reticulum] + physeteric acid [endoplasmic reticulum]
   Genes: ACSL1

45. (No4) (HMR_2945No4)
   0.00023148 prot_Q9ULC5 [extracellular] + pmet_HMR_2945 [endoplasmic reticulum] -> ATP [endoplasmic reticulum] + CoA [endoplasmic reticulum] + physeteric acid [endoplasmic reticulum]
   Genes: ACSL5

46. (arm) (arm_HMR_2946)
   (9E)-tetradecenoic acid + ATP + CoA -> pmet_HMR_2946  (endoplasmic reticulum)
   Genes: ACSL4 or ACSL3 or ACSL1 or ACSL5

47. (No1) (HMR_2946No1)
   0.0095785 prot_O60488 [extracellular] + pmet_HMR_2946 [endoplasmic reticulum] -> (9E)-tetradecenoyl-CoA [endoplasmic reticulum] + AMP [endoplasmic reticulum] + PPi [endoplasmic reticulum]
   Genes: ACSL4

48. (reversible) (arm) (arm_HMR_2946_REV)
   (9E)-tetradecenoyl-CoA + AMP + PPi -> pmet_HMR_2946_REV  (endoplasmic reticulum)
   Genes: ACSL4 or ACSL3 or ACSL1 or ACSL5

49. (reversible) (No1) (HMR_2946_REVNo1)
   0.00023148 prot_O60488 [extracellular] + pmet_HMR_2946_REV [endoplasmic reticulum] -> (9E)-tetradecenoic acid [endoplasmic reticulum] + ATP [endoplasmic reticulum] + CoA [endoplasmic reticulum]
   Genes: ACSL4

50. (reversible) (No2) (HMR_2946_REVNo2)
   0.00023148 prot_O95573 [extracellular] + pmet_HMR_2946_REV [endoplasmic reticulum] -> (9E)-tetradecenoic acid [endoplasmic reticulum] + ATP [endoplasmic reticulum] + CoA [endoplasmic reticulum]
   Genes: ACSL3

51. (reversible) (No3) (HMR_2946_REVNo3)
   0.00023148 prot_P33121 [extracellular] + pmet_HMR_2946_REV [endoplasmic reticulum] -> (9E)-tetradecenoic acid [endoplasmic reticulum] + ATP [endoplasmic reticulum] + CoA [endoplasmic reticulum]
   Genes: ACSL1

52. (reversible) (No4) (HMR_2946_REVNo4)
   0.00023148 prot_Q9ULC5 [extracellular] + pmet_HMR_2946_REV [endoplasmic reticulum] -> (9E)-tetradecenoic acid [endoplasmic reticulum] + ATP [endoplasmic reticulum] + CoA [endoplasmic reticulum]
   Genes: ACSL5

53. (No2) (HMR_2946No2)
   0.0095785 prot_O95573 [extracellular] + pmet_HMR_2946 [endoplasmic reticulum] -> (9E)-tetradecenoyl-CoA [endoplasmic reticulum] + AMP [endoplasmic reticulum] + PPi [endoplasmic reticulum]
   Genes: ACSL3

54. (No3) (HMR_2946No3)
   0.0095785 prot_P33121 [extracellular] + pmet_HMR_2946 [endoplasmic reticulum] -> (9E)-tetradecenoyl-CoA [endoplasmic reticulum] + AMP [endoplasmic reticulum] + PPi [endoplasmic reticulum]
   Genes: ACSL1

55. (No4) (HMR_2946No4)
   0.0095785 prot_Q9ULC5 [extracellular] + pmet_HMR_2946 [endoplasmic reticulum] -> (9E)-tetradecenoyl-CoA [endoplasmic reticulum] + AMP [endoplasmic reticulum] + PPi [endoplasmic reticulum]
   Genes: ACSL5

56. (arm) (arm_HMR_2947)
   (7Z)-tetradecenoic acid + ATP + CoA -> pmet_HMR_2947  (endoplasmic reticulum)
   Genes: ACSL4 or ACSL3 or ACSL1 or ACSL5

57. (No1) (HMR_2947No1)
   0.0095785 prot_O60488 [extracellular] + pmet_HMR_2947 [endoplasmic reticulum] -> (7Z)-tetradecenoyl-CoA [endoplasmic reticulum] + AMP [endoplasmic reticulum] + PPi [endoplasmic reticulum]
   Genes: ACSL4

58. (reversible) (arm) (arm_HMR_2947_REV)
   (7Z)-tetradecenoyl-CoA + AMP + PPi -> pmet_HMR_2947_REV  (endoplasmic reticulum)
   Genes: ACSL4 or ACSL3 or ACSL1 or ACSL5

59. (reversible) (No1) (HMR_2947_REVNo1)
   0.00023148 prot_O60488 [extracellular] + pmet_HMR_2947_REV [endoplasmic reticulum] -> (7Z)-tetradecenoic acid [endoplasmic reticulum] + ATP [endoplasmic reticulum] + CoA [endoplasmic reticulum]
   Genes: ACSL4

60. (reversible) (No2) (HMR_2947_REVNo2)
   0.00023148 prot_O95573 [extracellular] + pmet_HMR_2947_REV [endoplasmic reticulum] -> (7Z)-tetradecenoic acid [endoplasmic reticulum] + ATP [endoplasmic reticulum] + CoA [endoplasmic reticulum]
   Genes: ACSL3

61. (reversible) (No3) (HMR_2947_REVNo3)
   0.00023148 prot_P33121 [extracellular] + pmet_HMR_2947_REV [endoplasmic reticulum] -> (7Z)-tetradecenoic acid [endoplasmic reticulum] + ATP [endoplasmic reticulum] + CoA [endoplasmic reticulum]
   Genes: ACSL1

62. (reversible) (No4) (HMR_2947_REVNo4)
   0.00023148 prot_Q9ULC5 [extracellular] + pmet_HMR_2947_REV [endoplasmic reticulum] -> (7Z)-tetradecenoic acid [endoplasmic reticulum] + ATP [endoplasmic reticulum] + CoA [endoplasmic reticulum]
   Genes: ACSL5

63. (No2) (HMR_2947No2)
   0.0095785 prot_O95573 [extracellular] + pmet_HMR_2947 [endoplasmic reticulum] -> (7Z)-tetradecenoyl-CoA [endoplasmic reticulum] + AMP [endoplasmic reticulum] + PPi [endoplasmic reticulum]
   Genes: ACSL3

64. (No3) (HMR_2947No3)
   0.0095785 prot_P33121 [extracellular] + pmet_HMR_2947 [endoplasmic reticulum] -> (7Z)-tetradecenoyl-CoA [endoplasmic reticulum] + AMP [endoplasmic reticulum] + PPi [endoplasmic reticulum]
   Genes: ACSL1

65. (No4) (HMR_2947No4)
   0.0095785 prot_Q9ULC5 [extracellular] + pmet_HMR_2947 [endoplasmic reticulum] -> (7Z)-tetradecenoyl-CoA [endoplasmic reticulum] + AMP [endoplasmic reticulum] + PPi [endoplasmic reticulum]
   Genes: ACSL5

66. (arm) (arm_HMR_2948)
   AMP + pentadecanoyl-CoA + PPi -> pmet_HMR_2948  (endoplasmic reticulum)
   Genes: ACSL4 or ACSL3 or ACSL1 or ACSL5

67. (No1) (HMR_2948No1)
   0.00023148 prot_O60488 [extracellular] + pmet_HMR_2948 [endoplasmic reticulum] -> ATP [endoplasmic reticulum] + CoA [endoplasmic reticulum] + pentadecylic acid [endoplasmic reticulum]
   Genes: ACSL4

68. (reversible) (arm) (arm_HMR_2948_REV)
   ATP + CoA + pentadecylic acid -> pmet_HMR_2948_REV  (endoplasmic reticulum)
   Genes: ACSL4 or ACSL3 or ACSL1 or ACSL5

69. (reversible) (No1) (HMR_2948_REVNo1)
   0.0095785 prot_O60488 [extracellular] + pmet_HMR_2948_REV [endoplasmic reticulum] -> AMP [endoplasmic reticulum] + pentadecanoyl-CoA [endoplasmic reticulum] + PPi [endoplasmic reticulum]
   Genes: ACSL4

70. (reversible) (No2) (HMR_2948_REVNo2)
   0.0095785 prot_O95573 [extracellular] + pmet_HMR_2948_REV [endoplasmic reticulum] -> AMP [endoplasmic reticulum] + pentadecanoyl-CoA [endoplasmic reticulum] + PPi [endoplasmic reticulum]
   Genes: ACSL3

71. (reversible) (No3) (HMR_2948_REVNo3)
   0.0095785 prot_P33121 [extracellular] + pmet_HMR_2948_REV [endoplasmic reticulum] -> AMP [endoplasmic reticulum] + pentadecanoyl-CoA [endoplasmic reticulum] + PPi [endoplasmic reticulum]
   Genes: ACSL1

72. (reversible) (No4) (HMR_2948_REVNo4)
   0.0095785 prot_Q9ULC5 [extracellular] + pmet_HMR_2948_REV [endoplasmic reticulum] -> AMP [endoplasmic reticulum] + pentadecanoyl-CoA [endoplasmic reticulum] + PPi [endoplasmic reticulum]
   Genes: ACSL5

73. (No2) (HMR_2948No2)
   0.00023148 prot_O95573 [extracellular] + pmet_HMR_2948 [endoplasmic reticulum] -> ATP [endoplasmic reticulum] + CoA [endoplasmic reticulum] + pentadecylic acid [endoplasmic reticulum]
   Genes: ACSL3

74. (No3) (HMR_2948No3)
   0.00023148 prot_P33121 [extracellular] + pmet_HMR_2948 [endoplasmic reticulum] -> ATP [endoplasmic reticulum] + CoA [endoplasmic reticulum] + pentadecylic acid [endoplasmic reticulum]
   Genes: ACSL1

75. (No4) (HMR_2948No4)
   0.00023148 prot_Q9ULC5 [extracellular] + pmet_HMR_2948 [endoplasmic reticulum] -> ATP [endoplasmic reticulum] + CoA [endoplasmic reticulum] + pentadecylic acid [endoplasmic reticulum]
   Genes: ACSL5

76. (arm) (arm_HMR_2949)
   AMP + palmitoyl-CoA + PPi -> pmet_HMR_2949  (endoplasmic reticulum)
   Genes: ACSL4 or ACSL3 or ACSL1 or ACSL5

77. (No1) (HMR_2949No1)
   0.00023148 prot_O60488 [extracellular] + pmet_HMR_2949 [endoplasmic reticulum] -> ATP [endoplasmic reticulum] + CoA [endoplasmic reticulum] + palmitate [endoplasmic reticulum]
   Genes: ACSL4

78. (reversible) (arm) (arm_HMR_2949_REV)
   ATP + CoA + palmitate -> pmet_HMR_2949_REV  (endoplasmic reticulum)
   Genes: ACSL4 or ACSL3 or ACSL1 or ACSL5

79. (reversible) (No1) (HMR_2949_REVNo1)
   0.0095785 prot_O60488 [extracellular] + pmet_HMR_2949_REV [endoplasmic reticulum] -> AMP [endoplasmic reticulum] + palmitoyl-CoA [endoplasmic reticulum] + PPi [endoplasmic reticulum]
   Genes: ACSL4

80. (reversible) (No2) (HMR_2949_REVNo2)
   0.0095785 prot_O95573 [extracellular] + pmet_HMR_2949_REV [endoplasmic reticulum] -> AMP [endoplasmic reticulum] + palmitoyl-CoA [endoplasmic reticulum] + PPi [endoplasmic reticulum]
   Genes: ACSL3

81. (reversible) (No3) (HMR_2949_REVNo3)
   0.0095785 prot_P33121 [extracellular] + pmet_HMR_2949_REV [endoplasmic reticulum] -> AMP [endoplasmic reticulum] + palmitoyl-CoA [endoplasmic reticulum] + PPi [endoplasmic reticulum]
   Genes: ACSL1

82. (reversible) (No4) (HMR_2949_REVNo4)
   0.0095785 prot_Q9ULC5 [extracellular] + pmet_HMR_2949_REV [endoplasmic reticulum] -> AMP [endoplasmic reticulum] + palmitoyl-CoA [endoplasmic reticulum] + PPi [endoplasmic reticulum]
   Genes: ACSL5

83. (No2) (HMR_2949No2)
   0.00023148 prot_O95573 [extracellular] + pmet_HMR_2949 [endoplasmic reticulum] -> ATP [endoplasmic reticulum] + CoA [endoplasmic reticulum] + palmitate [endoplasmic reticulum]
   Genes: ACSL3

84. (No3) (HMR_2949No3)
   0.00023148 prot_P33121 [extracellular] + pmet_HMR_2949 [endoplasmic reticulum] -> ATP [endoplasmic reticulum] + CoA [endoplasmic reticulum] + palmitate [endoplasmic reticulum]
   Genes: ACSL1

85. (No4) (HMR_2949No4)
   0.00023148 prot_Q9ULC5 [extracellular] + pmet_HMR_2949 [endoplasmic reticulum] -> ATP [endoplasmic reticulum] + CoA [endoplasmic reticulum] + palmitate [endoplasmic reticulum]
   Genes: ACSL5

86. (arm) (arm_HMR_2951)
   7-hexadecenoyl-CoA + AMP + PPi -> pmet_HMR_2951  (endoplasmic reticulum)
   Genes: ACSL4 or ACSL3 or ACSL1 or ACSL5

87. (No1) (HMR_2951No1)
   0.00023148 prot_O60488 [extracellular] + pmet_HMR_2951 [endoplasmic reticulum] -> 7-palmitoleic acid [endoplasmic reticulum] + ATP [endoplasmic reticulum] + CoA [endoplasmic reticulum]
   Genes: ACSL4

88. (reversible) (arm) (arm_HMR_2951_REV)
   7-palmitoleic acid + ATP + CoA -> pmet_HMR_2951_REV  (endoplasmic reticulum)
   Genes: ACSL4 or ACSL3 or ACSL1 or ACSL5

89. (reversible) (No1) (HMR_2951_REVNo1)
   0.0095785 prot_O60488 [extracellular] + pmet_HMR_2951_REV [endoplasmic reticulum] -> 7-hexadecenoyl-CoA [endoplasmic reticulum] + AMP [endoplasmic reticulum] + PPi [endoplasmic reticulum]
   Genes: ACSL4

90. (reversible) (No2) (HMR_2951_REVNo2)
   0.0095785 prot_O95573 [extracellular] + pmet_HMR_2951_REV [endoplasmic reticulum] -> 7-hexadecenoyl-CoA [endoplasmic reticulum] + AMP [endoplasmic reticulum] + PPi [endoplasmic reticulum]
   Genes: ACSL3

91. (reversible) (No3) (HMR_2951_REVNo3)
   0.0095785 prot_P33121 [extracellular] + pmet_HMR_2951_REV [endoplasmic reticulum] -> 7-hexadecenoyl-CoA [endoplasmic reticulum] + AMP [endoplasmic reticulum] + PPi [endoplasmic reticulum]
   Genes: ACSL1

92. (reversible) (No4) (HMR_2951_REVNo4)
   0.0095785 prot_Q9ULC5 [extracellular] + pmet_HMR_2951_REV [endoplasmic reticulum] -> 7-hexadecenoyl-CoA [endoplasmic reticulum] + AMP [endoplasmic reticulum] + PPi [endoplasmic reticulum]
   Genes: ACSL5

93. (No2) (HMR_2951No2)
   0.00023148 prot_O95573 [extracellular] + pmet_HMR_2951 [endoplasmic reticulum] -> 7-palmitoleic acid [endoplasmic reticulum] + ATP [endoplasmic reticulum] + CoA [endoplasmic reticulum]
   Genes: ACSL3

94. (No3) (HMR_2951No3)
   0.00023148 prot_P33121 [extracellular] + pmet_HMR_2951 [endoplasmic reticulum] -> 7-palmitoleic acid [endoplasmic reticulum] + ATP [endoplasmic reticulum] + CoA [endoplasmic reticulum]
   Genes: ACSL1

95. (No4) (HMR_2951No4)
   0.00023148 prot_Q9ULC5 [extracellular] + pmet_HMR_2951 [endoplasmic reticulum] -> 7-palmitoleic acid [endoplasmic reticulum] + ATP [endoplasmic reticulum] + CoA [endoplasmic reticulum]
   Genes: ACSL5

96. (arm) (arm_HMR_2952)
   AMP + palmitoleoyl-CoA + PPi -> pmet_HMR_2952  (endoplasmic reticulum)
   Genes: ACSL4 or ACSL3 or ACSL1 or ACSL5

97. (No1) (HMR_2952No1)
   0.00023148 prot_O60488 [extracellular] + pmet_HMR_2952 [endoplasmic reticulum] -> ATP [endoplasmic reticulum] + CoA [endoplasmic reticulum] + palmitolate [endoplasmic reticulum]
   Genes: ACSL4

98. (reversible) (arm) (arm_HMR_2952_REV)
   ATP + CoA + palmitolate -> pmet_HMR_2952_REV  (endoplasmic reticulum)
   Genes: ACSL4 or ACSL3 or ACSL1 or ACSL5

99. (reversible) (No1) (HMR_2952_REVNo1)
   0.0095785 prot_O60488 [extracellular] + pmet_HMR_2952_REV [endoplasmic reticulum] -> AMP [endoplasmic reticulum] + palmitoleoyl-CoA [endoplasmic reticulum] + PPi [endoplasmic reticulum]
   Genes: ACSL4

100. (reversible) (No2) (HMR_2952_REVNo2)
   0.0095785 prot_O95573 [extracellular] + pmet_HMR_2952_REV [endoplasmic reticulum] -> AMP [endoplasmic reticulum] + palmitoleoyl-CoA [endoplasmic reticulum] + PPi [endoplasmic reticulum]
   Genes: ACSL3

101. (reversible) (No3) (HMR_2952_REVNo3)
   0.0095785 prot_P33121 [extracellular] + pmet_HMR_2952_REV [endoplasmic reticulum] -> AMP [endoplasmic reticulum] + palmitoleoyl-CoA [endoplasmic reticulum] + PPi [endoplasmic reticulum]
   Genes: ACSL1

102. (reversible) (No4) (HMR_2952_REVNo4)
   0.0095785 prot_Q9ULC5 [extracellular] + pmet_HMR_2952_REV [endoplasmic reticulum] -> AMP [endoplasmic reticulum] + palmitoleoyl-CoA [endoplasmic reticulum] + PPi [endoplasmic reticulum]
   Genes: ACSL5

103. (No2) (HMR_2952No2)
   0.00023148 prot_O95573 [extracellular] + pmet_HMR_2952 [endoplasmic reticulum] -> ATP [endoplasmic reticulum] + CoA [endoplasmic reticulum] + palmitolate [endoplasmic reticulum]
   Genes: ACSL3

104. (No3) (HMR_2952No3)
   0.00023148 prot_P33121 [extracellular] + pmet_HMR_2952 [endoplasmic reticulum] -> ATP [endoplasmic reticulum] + CoA [endoplasmic reticulum] + palmitolate [endoplasmic reticulum]
   Genes: ACSL1

105. (No4) (HMR_2952No4)
   0.00023148 prot_Q9ULC5 [extracellular] + pmet_HMR_2952 [endoplasmic reticulum] -> ATP [endoplasmic reticulum] + CoA [endoplasmic reticulum] + palmitolate [endoplasmic reticulum]
   Genes: ACSL5

106. (arm) (arm_HMR_2954)
   AMP + heptadecanoyl-CoA + PPi -> pmet_HMR_2954  (endoplasmic reticulum)
   Genes: ACSL4 or ACSL3 or ACSL1 or ACSL5

107. (No1) (HMR_2954No1)
   0.00023148 prot_O60488 [extracellular] + pmet_HMR_2954 [endoplasmic reticulum] -> ATP [endoplasmic reticulum] + CoA [endoplasmic reticulum] + margaric acid [endoplasmic reticulum]
   Genes: ACSL4

108. (reversible) (arm) (arm_HMR_2954_REV)
   ATP + CoA + margaric acid -> pmet_HMR_2954_REV  (endoplasmic reticulum)
   Genes: ACSL4 or ACSL3 or ACSL1 or ACSL5

109. (reversible) (No1) (HMR_2954_REVNo1)
   0.0095785 prot_O60488 [extracellular] + pmet_HMR_2954_REV [endoplasmic reticulum] -> AMP [endoplasmic reticulum] + heptadecanoyl-CoA [endoplasmic reticulum] + PPi [endoplasmic reticulum]
   Genes: ACSL4

110. (reversible) (No2) (HMR_2954_REVNo2)
   0.0095785 prot_O95573 [extracellular] + pmet_HMR_2954_REV [endoplasmic reticulum] -> AMP [endoplasmic reticulum] + heptadecanoyl-CoA [endoplasmic reticulum] + PPi [endoplasmic reticulum]
   Genes: ACSL3

111. (reversible) (No3) (HMR_2954_REVNo3)
   0.0095785 prot_P33121 [extracellular] + pmet_HMR_2954_REV [endoplasmic reticulum] -> AMP [endoplasmic reticulum] + heptadecanoyl-CoA [endoplasmic reticulum] + PPi [endoplasmic reticulum]
   Genes: ACSL1

112. (reversible) (No4) (HMR_2954_REVNo4)
   0.0095785 prot_Q9ULC5 [extracellular] + pmet_HMR_2954_REV [endoplasmic reticulum] -> AMP [endoplasmic reticulum] + heptadecanoyl-CoA [endoplasmic reticulum] + PPi [endoplasmic reticulum]
   Genes: ACSL5

113. (No2) (HMR_2954No2)
   0.00023148 prot_O95573 [extracellular] + pmet_HMR_2954 [endoplasmic reticulum] -> ATP [endoplasmic reticulum] + CoA [endoplasmic reticulum] + margaric acid [endoplasmic reticulum]
   Genes: ACSL3

114. (No3) (HMR_2954No3)
   0.00023148 prot_P33121 [extracellular] + pmet_HMR_2954 [endoplasmic reticulum] -> ATP [endoplasmic reticulum] + CoA [endoplasmic reticulum] + margaric acid [endoplasmic reticulum]
   Genes: ACSL1

115. (No4) (HMR_2954No4)
   0.00023148 prot_Q9ULC5 [extracellular] + pmet_HMR_2954 [endoplasmic reticulum] -> ATP [endoplasmic reticulum] + CoA [endoplasmic reticulum] + margaric acid [endoplasmic reticulum]
   Genes: ACSL5

116. (arm) (arm_HMR_2955)
   (10Z)-heptadecenoic acid + ATP + CoA -> pmet_HMR_2955  (endoplasmic reticulum)
   Genes: ACSL4 or ACSL3 or ACSL1 or ACSL5

117. (No1) (HMR_2955No1)
   0.0095785 prot_O60488 [extracellular] + pmet_HMR_2955 [endoplasmic reticulum] -> (10Z)-heptadecenoyl-CoA [endoplasmic reticulum] + AMP [endoplasmic reticulum] + PPi [endoplasmic reticulum]
   Genes: ACSL4

118. (reversible) (arm) (arm_HMR_2955_REV)
   (10Z)-heptadecenoyl-CoA + AMP + PPi -> pmet_HMR_2955_REV  (endoplasmic reticulum)
   Genes: ACSL4 or ACSL3 or ACSL1 or ACSL5

119. (reversible) (No1) (HMR_2955_REVNo1)
   0.00023148 prot_O60488 [extracellular] + pmet_HMR_2955_REV [endoplasmic reticulum] -> (10Z)-heptadecenoic acid [endoplasmic reticulum] + ATP [endoplasmic reticulum] + CoA [endoplasmic reticulum]
   Genes: ACSL4

120. (reversible) (No2) (HMR_2955_REVNo2)
   0.00023148 prot_O95573 [extracellular] + pmet_HMR_2955_REV [endoplasmic reticulum] -> (10Z)-heptadecenoic acid [endoplasmic reticulum] + ATP [endoplasmic reticulum] + CoA [endoplasmic reticulum]
   Genes: ACSL3

121. (reversible) (No3) (HMR_2955_REVNo3)
   0.00023148 prot_P33121 [extracellular] + pmet_HMR_2955_REV [endoplasmic reticulum] -> (10Z)-heptadecenoic acid [endoplasmic reticulum] + ATP [endoplasmic reticulum] + CoA [endoplasmic reticulum]
   Genes: ACSL1

122. (reversible) (No4) (HMR_2955_REVNo4)
   0.00023148 prot_Q9ULC5 [extracellular] + pmet_HMR_2955_REV [endoplasmic reticulum] -> (10Z)-heptadecenoic acid [endoplasmic reticulum] + ATP [endoplasmic reticulum] + CoA [endoplasmic reticulum]
   Genes: ACSL5

123. (No2) (HMR_2955No2)
   0.0095785 prot_O95573 [extracellular] + pmet_HMR_2955 [endoplasmic reticulum] -> (10Z)-heptadecenoyl-CoA [endoplasmic reticulum] + AMP [endoplasmic reticulum] + PPi [endoplasmic reticulum]
   Genes: ACSL3

124. (No3) (HMR_2955No3)
   0.0095785 prot_P33121 [extracellular] + pmet_HMR_2955 [endoplasmic reticulum] -> (10Z)-heptadecenoyl-CoA [endoplasmic reticulum] + AMP [endoplasmic reticulum] + PPi [endoplasmic reticulum]
   Genes: ACSL1

125. (No4) (HMR_2955No4)
   0.0095785 prot_Q9ULC5 [extracellular] + pmet_HMR_2955 [endoplasmic reticulum] -> (10Z)-heptadecenoyl-CoA [endoplasmic reticulum] + AMP [endoplasmic reticulum] + PPi [endoplasmic reticulum]
   Genes: ACSL5

126. (arm) (arm_HMR_2956)
   9-heptadecenoyl-CoA + AMP + PPi -> pmet_HMR_2956  (endoplasmic reticulum)
   Genes: ACSL4 or ACSL3 or ACSL1 or ACSL5

127. (No1) (HMR_2956No1)
   0.00023148 prot_O60488 [extracellular] + pmet_HMR_2956 [endoplasmic reticulum] -> 9-heptadecylenic acid [endoplasmic reticulum] + ATP [endoplasmic reticulum] + CoA [endoplasmic reticulum]
   Genes: ACSL4

128. (reversible) (arm) (arm_HMR_2956_REV)
   9-heptadecylenic acid + ATP + CoA -> pmet_HMR_2956_REV  (endoplasmic reticulum)
   Genes: ACSL4 or ACSL3 or ACSL1 or ACSL5

129. (reversible) (No1) (HMR_2956_REVNo1)
   0.0095785 prot_O60488 [extracellular] + pmet_HMR_2956_REV [endoplasmic reticulum] -> 9-heptadecenoyl-CoA [endoplasmic reticulum] + AMP [endoplasmic reticulum] + PPi [endoplasmic reticulum]
   Genes: ACSL4

130. (reversible) (No2) (HMR_2956_REVNo2)
   0.0095785 prot_O95573 [extracellular] + pmet_HMR_2956_REV [endoplasmic reticulum] -> 9-heptadecenoyl-CoA [endoplasmic reticulum] + AMP [endoplasmic reticulum] + PPi [endoplasmic reticulum]
   Genes: ACSL3

131. (reversible) (No3) (HMR_2956_REVNo3)
   0.0095785 prot_P33121 [extracellular] + pmet_HMR_2956_REV [endoplasmic reticulum] -> 9-heptadecenoyl-CoA [endoplasmic reticulum] + AMP [endoplasmic reticulum] + PPi [endoplasmic reticulum]
   Genes: ACSL1

132. (reversible) (No4) (HMR_2956_REVNo4)
   0.0095785 prot_Q9ULC5 [extracellular] + pmet_HMR_2956_REV [endoplasmic reticulum] -> 9-heptadecenoyl-CoA [endoplasmic reticulum] + AMP [endoplasmic reticulum] + PPi [endoplasmic reticulum]
   Genes: ACSL5

133. (No2) (HMR_2956No2)
   0.00023148 prot_O95573 [extracellular] + pmet_HMR_2956 [endoplasmic reticulum] -> 9-heptadecylenic acid [endoplasmic reticulum] + ATP [endoplasmic reticulum] + CoA [endoplasmic reticulum]
   Genes: ACSL3

134. (No3) (HMR_2956No3)
   0.00023148 prot_P33121 [extracellular] + pmet_HMR_2956 [endoplasmic reticulum] -> 9-heptadecylenic acid [endoplasmic reticulum] + ATP [endoplasmic reticulum] + CoA [endoplasmic reticulum]
   Genes: ACSL1

135. (No4) (HMR_2956No4)
   0.00023148 prot_Q9ULC5 [extracellular] + pmet_HMR_2956 [endoplasmic reticulum] -> 9-heptadecylenic acid [endoplasmic reticulum] + ATP [endoplasmic reticulum] + CoA [endoplasmic reticulum]
   Genes: ACSL5

136. (arm) (arm_HMR_2957)
   AMP + PPi + stearoyl-CoA -> pmet_HMR_2957  (endoplasmic reticulum)
   Genes: ACSL4 or ACOT2 or ACSL3 or ACSL1 or ACOT4 or ACSL5

137. (No1) (HMR_2957No1)
   0.00023148 prot_O60488 [extracellular] + pmet_HMR_2957 [endoplasmic reticulum] -> ATP [endoplasmic reticulum] + CoA [endoplasmic reticulum] + stearate [endoplasmic reticulum]
   Genes: ACSL4

138. (reversible) (arm) (arm_HMR_2957_REV)
   ATP + CoA + stearate -> pmet_HMR_2957_REV  (endoplasmic reticulum)
   Genes: ACSL4 or ACOT2 or ACSL3 or ACSL1 or ACOT4 or ACSL5

139. (reversible) (No1) (HMR_2957_REVNo1)
   0.0095785 prot_O60488 [extracellular] + pmet_HMR_2957_REV [endoplasmic reticulum] -> AMP [endoplasmic reticulum] + PPi [endoplasmic reticulum] + stearoyl-CoA [endoplasmic reticulum]
   Genes: ACSL4

140. (reversible) (No2) (HMR_2957_REVNo2)
   8.4175e-07 prot_P49753 [extracellular] + pmet_HMR_2957_REV [endoplasmic reticulum] -> AMP [endoplasmic reticulum] + PPi [endoplasmic reticulum] + stearoyl-CoA [endoplasmic reticulum]
   Genes: ACOT2

141. (reversible) (No3) (HMR_2957_REVNo3)
   0.0095785 prot_O95573 [extracellular] + pmet_HMR_2957_REV [endoplasmic reticulum] -> AMP [endoplasmic reticulum] + PPi [endoplasmic reticulum] + stearoyl-CoA [endoplasmic reticulum]
   Genes: ACSL3